A KEGG organism pathway
Organism: Plasmodium falciparum 3D7 (Eukaryotes > Protists > Alveolates > Apicomplexans) (part 1 of 3)
Genes are placed on KEGG's reference pathway by orthology. The organism may not use every step.

Reaction sequence 1
1) Acetyl-[acyl-carrier protein] + Malonyl-[acyl-carrier protein] <=> Acetoacetyl-[acp]. Acetyl-[acyl-carrier protein] + Malonyl-[acyl-carrier protein] <=> Acetoacetyl-[acp] + CO2 + Acyl-carrier protein (R04355, EC 2.3.1.179). Catalysed by 3-oxoacyl-[acyl-carrier-protein] synthase II: PF3D7_0626300.
2) Acetoacetyl-[acp] <=> (3R)-3-Hydroxybutanoyl-[acyl-carrier protein]. (3R)-3-Hydroxybutanoyl-[acyl-carrier protein] + NADP+ <=> Acetoacetyl-[acp] + NADPH + H+ (R04533, EC 1.1.1.100). Catalysed by 3-oxoacyl-[acyl-carrier protein] reductase: PF3D7_0922900.
3) (3R)-3-Hydroxybutanoyl-[acyl-carrier protein] <=> But-2-enoyl-[acyl-carrier protein]. (3R)-3-Hydroxybutanoyl-[acyl-carrier protein] <=> But-2-enoyl-[acyl-carrier protein] + H2O (R04428, EC 4.2.1.59). Catalysed by 3-hydroxyacyl-[acyl-carrier-protein] dehydratase: PF3D7_1323000.
4) But-2-enoyl-[acyl-carrier protein] <=> Butyryl-[acp]. Butyryl-[acp] + NAD+ <=> But-2-enoyl-[acyl-carrier protein] + NADH + H+ (R04429, EC 1.3.1.9). Catalysed by enoyl-[acyl-carrier protein] reductase I: PF3D7_0615100. Alternatively: Butyryl-[acp] + NADP+ <=> But-2-enoyl-[acyl-carrier protein] + NADPH + H+ (R04430, EC 1.3.1.10). Catalysed by enoyl-[acyl-carrier protein] reductase I: PF3D7_0615100.
5) Butyryl-[acp] + Malonyl-[acyl-carrier protein] <=> 3-Oxohexanoyl-[acp]. Butyryl-[acp] + Malonyl-[acyl-carrier protein] <=> 3-Oxohexanoyl-[acp] + CO2 + Acyl-carrier protein (R04952, EC 2.3.1.179). Catalysed by 3-oxoacyl-[acyl-carrier-protein] synthase II: PF3D7_0626300.
6) 3-Oxohexanoyl-[acp] <=> (3R)-3-Hydroxyhexanoyl-[acyl-carrier protein]. (3R)-3-Hydroxyhexanoyl-[acyl-carrier protein] + NADP+ <=> 3-Oxohexanoyl-[acp] + NADPH + H+ (R04953, EC 1.1.1.100). Catalysed by 3-oxoacyl-[acyl-carrier protein] reductase: PF3D7_0922900.
7) (3R)-3-Hydroxyhexanoyl-[acyl-carrier protein] <=> trans-Hex-2-enoyl-[acp]. (3R)-3-Hydroxyhexanoyl-[acyl-carrier protein] <=> trans-Hex-2-enoyl-[acp] + H2O (R04954, EC 4.2.1.59). Catalysed by 3-hydroxyacyl-[acyl-carrier-protein] dehydratase: PF3D7_1323000.
8) trans-Hex-2-enoyl-[acp] <=> Hexanoyl-[acp]. Hexanoyl-[acp] + NAD+ <=> trans-Hex-2-enoyl-[acp] + NADH + H+ (R04955, EC 1.3.1.9). Catalysed by enoyl-[acyl-carrier protein] reductase I: PF3D7_0615100. Alternatively: Hexanoyl-[acp] + NADP+ <=> trans-Hex-2-enoyl-[acp] + NADPH + H+ (R04956, EC 1.3.1.10). Catalysed by enoyl-[acyl-carrier protein] reductase I: PF3D7_0615100.
9) Hexanoyl-[acp] + Malonyl-[acyl-carrier protein] <=> 3-Oxooctanoyl-[acp]. Hexanoyl-[acp] + Malonyl-[acyl-carrier protein] <=> 3-Oxooctanoyl-[acp] + CO2 + Acyl-carrier protein (R04957, EC 2.3.1.179). Catalysed by 3-oxoacyl-[acyl-carrier-protein] synthase II: PF3D7_0626300.
10) 3-Oxooctanoyl-[acp] <=> (3R)-3-Hydroxyoctanoyl-[acyl-carrier protein]. (3R)-3-Hydroxyoctanoyl-[acyl-carrier protein] + NADP+ <=> 3-Oxooctanoyl-[acp] + NADPH + H+ (R04536, EC 1.1.1.100). Catalysed by 3-oxoacyl-[acyl-carrier protein] reductase: PF3D7_0922900.
11) (3R)-3-Hydroxyoctanoyl-[acyl-carrier protein] <=> trans-Oct-2-enoyl-[acp]. (3R)-3-Hydroxyoctanoyl-[acyl-carrier protein] <=> trans-Oct-2-enoyl-[acp] + H2O (R04537, EC 4.2.1.59). Catalysed by 3-hydroxyacyl-[acyl-carrier-protein] dehydratase: PF3D7_1323000.
12) trans-Oct-2-enoyl-[acp] <=> Octanoyl-[acp]. Octanoyl-[acp] + NAD+ <=> trans-Oct-2-enoyl-[acp] + NADH + H+ (R04958, EC 1.3.1.9). Catalysed by enoyl-[acyl-carrier protein] reductase I: PF3D7_0615100. Alternatively: Octanoyl-[acp] + NADP+ <=> trans-Oct-2-enoyl-[acp] + NADPH + H+ (R04959, EC 1.3.1.10). Catalysed by enoyl-[acyl-carrier protein] reductase I: PF3D7_0615100.
13) Octanoyl-[acp] + Malonyl-[acyl-carrier protein] <=> 3-Oxodecanoyl-[acp]. Octanoyl-[acp] + Malonyl-[acyl-carrier protein] <=> 3-Oxodecanoyl-[acp] + CO2 + Acyl-carrier protein (R04960, EC 2.3.1.179). Catalysed by 3-oxoacyl-[acyl-carrier-protein] synthase II: PF3D7_0626300.
14) 3-Oxodecanoyl-[acp] <=> (3R)-3-Hydroxydecanoyl-[acyl-carrier protein]. (3R)-3-Hydroxydecanoyl-[acyl-carrier protein] + NADP+ <=> 3-Oxodecanoyl-[acp] + NADPH (R04534, EC 1.1.1.100). Catalysed by 3-oxoacyl-[acyl-carrier protein] reductase: PF3D7_0922900.
15) (3R)-3-Hydroxydecanoyl-[acyl-carrier protein] <=> trans-Dec-2-enoyl-[acp]. (3R)-3-Hydroxydecanoyl-[acyl-carrier protein] <=> trans-Dec-2-enoyl-[acp] + H2O (R04535, EC 4.2.1.59). Catalysed by 3-hydroxyacyl-[acyl-carrier-protein] dehydratase: PF3D7_1323000.
16) trans-Dec-2-enoyl-[acp] <=> Decanoyl-[acp]. Decanoyl-[acp] + NAD+ <=> trans-Dec-2-enoyl-[acp] + NADH + H+ (R04961, EC 1.3.1.9). Catalysed by enoyl-[acyl-carrier protein] reductase I: PF3D7_0615100. Alternatively: Decanoyl-[acp] + NADP+ <=> trans-Dec-2-enoyl-[acp] + NADPH + H+ (R04962, EC 1.3.1.10). Catalysed by enoyl-[acyl-carrier protein] reductase I: PF3D7_0615100.
17) Decanoyl-[acp] + Malonyl-[acyl-carrier protein] <=> 3-Oxododecanoyl-[acp]. Decanoyl-[acp] + Malonyl-[acyl-carrier protein] <=> 3-Oxododecanoyl-[acp] + CO2 + Acyl-carrier protein (R04963, EC 2.3.1.179). Catalysed by 3-oxoacyl-[acyl-carrier-protein] synthase II: PF3D7_0626300.
18) 3-Oxododecanoyl-[acp] <=> (3R)-3-Hydroxydodecanoyl-[acyl-carrier protein]. (3R)-3-Hydroxydodecanoyl-[acyl-carrier protein] + NADP+ <=> 3-Oxododecanoyl-[acp] + NADPH + H+ (R04964, EC 1.1.1.100). Catalysed by 3-oxoacyl-[acyl-carrier protein] reductase: PF3D7_0922900.
19) (3R)-3-Hydroxydodecanoyl-[acyl-carrier protein] <=> trans-Dodec-2-enoyl-[acp]. (3R)-3-Hydroxydodecanoyl-[acyl-carrier protein] <=> trans-Dodec-2-enoyl-[acp] + H2O (R04965, EC 4.2.1.59). Catalysed by 3-hydroxyacyl-[acyl-carrier-protein] dehydratase: PF3D7_1323000.
20) trans-Dodec-2-enoyl-[acp] <=> Dodecanoyl-[acyl-carrier protein]. Dodecanoyl-[acyl-carrier protein] + NAD+ <=> trans-Dodec-2-enoyl-[acp] + NADH + H+ (R04724, EC 1.3.1.9). Catalysed by enoyl-[acyl-carrier protein] reductase I: PF3D7_0615100. Alternatively: Dodecanoyl-[acyl-carrier protein] + NADP+ <=> trans-Dodec-2-enoyl-[acp] + NADPH + H+ (R04725, EC 1.3.1.10). Catalysed by enoyl-[acyl-carrier protein] reductase I: PF3D7_0615100.
21) Dodecanoyl-[acyl-carrier protein] + Malonyl-[acyl-carrier protein] <=> 3-Oxotetradecanoyl-[acp]. Dodecanoyl-[acyl-carrier protein] + Malonyl-[acyl-carrier protein] <=> 3-Oxotetradecanoyl-[acp] + CO2 + Acyl-carrier protein (R04726, EC 2.3.1.179). Catalysed by 3-oxoacyl-[acyl-carrier-protein] synthase II: PF3D7_0626300.
22) 3-Oxotetradecanoyl-[acp] <=> (3R)-3-Hydroxytetradecanoyl-[acyl-carrier protein]. (3R)-3-Hydroxytetradecanoyl-[acyl-carrier protein] + NADP+ <=> 3-Oxotetradecanoyl-[acp] + NADPH + H+ (R04566, EC 1.1.1.100). Catalysed by 3-oxoacyl-[acyl-carrier protein] reductase: PF3D7_0922900.
23) (3R)-3-Hydroxytetradecanoyl-[acyl-carrier protein] <=> trans-Tetradec-2-enoyl-[acp]. (3R)-3-Hydroxytetradecanoyl-[acyl-carrier protein] <=> trans-Tetradec-2-enoyl-[acp] + H2O (R04568, EC 4.2.1.59). Catalysed by 3-hydroxyacyl-[acyl-carrier-protein] dehydratase: PF3D7_1323000.
24) trans-Tetradec-2-enoyl-[acp] <=> Tetradecanoyl-[acp]. Tetradecanoyl-[acp] + NAD+ <=> trans-Tetradec-2-enoyl-[acp] + NADH + H+ (R04966, EC 1.3.1.9). Catalysed by enoyl-[acyl-carrier protein] reductase I: PF3D7_0615100. Alternatively: Tetradecanoyl-[acp] + NADP+ <=> trans-Tetradec-2-enoyl-[acp] + NADPH + H+ (R04967, EC 1.3.1.10). Catalysed by enoyl-[acyl-carrier protein] reductase I: PF3D7_0615100.
25) Tetradecanoyl-[acp] + Malonyl-[acyl-carrier protein] <=> 3-Oxohexadecanoyl-[acp]. Tetradecanoyl-[acp] + Malonyl-[acyl-carrier protein] <=> 3-Oxohexadecanoyl-[acp] + CO2 + Acyl-carrier protein (R04968, EC 2.3.1.179). Catalysed by 3-oxoacyl-[acyl-carrier-protein] synthase II: PF3D7_0626300.
26) 3-Oxohexadecanoyl-[acp] <=> (3R)-3-Hydroxypalmitoyl-[acyl-carrier protein]. (3R)-3-Hydroxypalmitoyl-[acyl-carrier protein] + NADP+ <=> 3-Oxohexadecanoyl-[acp] + NADPH + H+ (R04543, EC 1.1.1.100). Catalysed by 3-oxoacyl-[acyl-carrier protein] reductase: PF3D7_0922900.
27) (3R)-3-Hydroxypalmitoyl-[acyl-carrier protein] <=> trans-Hexadec-2-enoyl-[acp]. (3R)-3-Hydroxypalmitoyl-[acyl-carrier protein] <=> trans-Hexadec-2-enoyl-[acp] + H2O (R04544, EC 4.2.1.59). Catalysed by 3-hydroxyacyl-[acyl-carrier-protein] dehydratase: PF3D7_1323000.
28) trans-Hexadec-2-enoyl-[acp] <=> Hexadecanoyl-[acp]. Hexadecanoyl-[acp] + NAD+ <=> trans-Hexadec-2-enoyl-[acp] + NADH + H+ (R04969, EC 1.3.1.9). Catalysed by enoyl-[acyl-carrier protein] reductase I: PF3D7_0615100. Alternatively: Hexadecanoyl-[acp] + NADP+ <=> trans-Hexadec-2-enoyl-[acp] + NADPH + H+ (R04970, EC 1.3.1.10). Catalysed by enoyl-[acyl-carrier protein] reductase I: PF3D7_0615100.

Reaction sequence 2
1) GTP <=> Formamidopyrimidine nucleoside triphosphate. GTP + H2O <=> Formamidopyrimidine nucleoside triphosphate (R00428, EC 3.5.4.16). Catalysed by GTP cyclohydrolase IA: PF3D7_1224000.
2) Formamidopyrimidine nucleoside triphosphate <=> 2,5-Diaminopyrimidine nucleoside triphosphate. Formamidopyrimidine nucleoside triphosphate + H2O <=> 2,5-Diaminopyrimidine nucleoside triphosphate + Formate (R05046, EC 3.5.4.16). Catalysed by GTP cyclohydrolase IA: PF3D7_1224000.
3) 2,5-Diaminopyrimidine nucleoside triphosphate <=> 2,5-Diamino-6-(5'-triphosphoryl-3',4'-trihydroxy-2'-oxopentyl)-amino-4-oxopyrimidine (R05048, EC 3.5.4.16). Catalysed by GTP cyclohydrolase IA: PF3D7_1224000.
4) 2,5-Diamino-6-(5'-triphosphoryl-3',4'-trihydroxy-2'-oxopentyl)-amino-4-oxopyrimidine <=> 7,8-Dihydroneopterin 3'-triphosphate. 7,8-Dihydroneopterin 3'-triphosphate + H2O <=> 2,5-Diamino-6-(5'-triphosphoryl-3',4'-trihydroxy-2'-oxopentyl)-amino-4-oxopyrimidine (R04639, EC 3.5.4.16). Catalysed by GTP cyclohydrolase IA: PF3D7_1224000.
5) 7,8-Dihydroneopterin 3'-triphosphate <=> 6-(Hydroxymethyl)-7,8-dihydropterin. 7,8-Dihydroneopterin 3'-triphosphate <=> 6-(Hydroxymethyl)-7,8-dihydropterin + Glycolaldehyde triphosphate (R11719, EC 4.1.2.60). Catalysed by dihydroneopterin triphosphate aldolase (PTPS-III) / 6-pyruvoyltetrahydropterin synthase: PF3D7_0628000.
6) 6-(Hydroxymethyl)-7,8-dihydropterin <=> 6-Hydroxymethyl-7,8-dihydropterin diphosphate. ATP + 6-(Hydroxymethyl)-7,8-dihydropterin <=> AMP + 6-Hydroxymethyl-7,8-dihydropterin diphosphate (R03503, EC 2.7.6.3). Catalysed by 2-amino-4-hydroxy-6-hydroxymethyldihydropteridine diphosphokinase / dihydropteroate synthase: PF3D7_0810800.
7) 6-Hydroxymethyl-7,8-dihydropterin diphosphate <=> Dihydropteroate. 6-Hydroxymethyl-7,8-dihydropterin diphosphate + 4-Aminobenzoate <=> Diphosphate + Dihydropteroate (R03067, EC 2.5.1.15). Catalysed by 2-amino-4-hydroxy-6-hydroxymethyldihydropteridine diphosphokinase / dihydropteroate synthase: PF3D7_0810800.
Alternative to steps 6-7: 6-(Hydroxymethyl)-7,8-dihydropterin <=> Dihydropteroate. 6-(Hydroxymethyl)-7,8-dihydropterin + 4-Aminobenzoate <=> Dihydropteroate + H2O (R03066, EC 2.5.1.15). Catalysed by 2-amino-4-hydroxy-6-hydroxymethyldihydropteridine diphosphokinase / dihydropteroate synthase: PF3D7_0810800.
8) Dihydropteroate <=> Dihydrofolate. ATP + Dihydropteroate + L-Glutamate <=> ADP + Orthophosphate + Dihydrofolate (R02237, EC 6.3.2.12, 6.3.2.17). Catalysed by dihydrofolate synthase / folylpolyglutamate synthase: PF3D7_1324800.
9) Dihydrofolate <=> Tetrahydrofolate. Tetrahydrofolate + NAD+ <=> Dihydrofolate + NADH + H+ (R00936, EC 1.5.1.3). Catalysed by dihydrofolate reductase / thymidylate synthase: PF3D7_0417200. Alternatively: Tetrahydrofolate + NADP+ <=> Dihydrofolate + NADPH + H+ (R00939, EC 1.5.1.3). Catalysed by dihydrofolate reductase / thymidylate synthase: PF3D7_0417200.

Reaction sequence 3
1) alpha-D-Glucose <=> alpha-D-Glucose 6-phosphate. ATP + alpha-D-Glucose <=> ADP + alpha-D-Glucose 6-phosphate (R01786, EC 2.7.1.1). Catalysed by hexokinase: PF3D7_0624000.
2) alpha-D-Glucose 6-phosphate <=> D-Fructose 6-phosphate (R13199, EC 5.3.1.9). Catalysed by glucose-6-phosphate isomerase: PF3D7_1436000.
3) D-Fructose 6-phosphate <=> D-Fructose 1,6-bisphosphate. ATP + D-Fructose 6-phosphate <=> ADP + D-Fructose 1,6-bisphosphate (R00756, EC 2.7.1.11). Catalysed by 6-phosphofructokinase: PF3D7_0915400.
4) D-Fructose 1,6-bisphosphate <=> Glycerone phosphate + D-Glyceraldehyde 3-phosphate (R01068, EC 4.1.2.13). Catalysed by fructose-bisphosphate aldolase, class I: PF3D7_1444800.
5) Glycerone phosphate <=> D-Glyceraldehyde 3-phosphate. D-Glyceraldehyde 3-phosphate <=> Glycerone phosphate (R01015, EC 5.3.1.1). Catalysed by triosephosphate isomerase (TIM): PF3D7_0318800, PF3D7_1439900.
6) D-Glyceraldehyde 3-phosphate <=> 3-Phospho-D-glyceroyl phosphate. D-Glyceraldehyde 3-phosphate + Orthophosphate + NAD+ <=> 3-Phospho-D-glyceroyl phosphate + NADH + H+ (R01061, EC 1.2.1.12). Catalysed by glyceraldehyde 3-phosphate dehydrogenase (phosphorylating): PF3D7_1462800.
7) 3-Phospho-D-glyceroyl phosphate <=> 3-Phospho-D-glycerate. ATP + 3-Phospho-D-glycerate <=> ADP + 3-Phospho-D-glyceroyl phosphate (R01512, EC 2.7.2.3). Catalysed by phosphoglycerate kinase: PF3D7_0922500.
8) 3-Phospho-D-glycerate <=> 2-Phospho-D-glycerate. 2-Phospho-D-glycerate <=> 3-Phospho-D-glycerate (R01518, EC 5.4.2.11). Catalysed by 2,3-bisphosphoglycerate-dependent phosphoglycerate mutase: PF3D7_1120100.
9) 2-Phospho-D-glycerate <=> Phosphoenolpyruvate. 2-Phospho-D-glycerate <=> Phosphoenolpyruvate + H2O (R00658, EC 4.2.1.11). Catalysed by enolase 1/2/3: PF3D7_1015900.
10) Phosphoenolpyruvate <=> Pyruvate. ATP + Pyruvate <=> ADP + Phosphoenolpyruvate (R00200, EC 2.7.1.40). Catalysed by pyruvate kinase: PF3D7_0626800, PF3D7_1037100.

Reaction sequence 4
1) ADP <=> dADP. dADP + Thioredoxin disulfide + H2O <=> Thioredoxin + ADP (R02017, EC 1.17.4.1). Catalysed by ribonucleoside-diphosphate reductase subunit M1: PF3D7_1437200; ribonucleoside-diphosphate reductase subunit M2: PF3D7_1015800, PF3D7_1405600.
2) dADP <=> dATP. ATP + dADP <=> ADP + dATP (R01137, EC 2.7.4.6). Catalysed by nucleoside-diphosphate kinase: PF3D7_0605600, PF3D7_1366500.
3) New starting compound: GDP <=> dGDP. dGDP + Thioredoxin disulfide + H2O <=> GDP + Thioredoxin (R02019, EC 1.17.4.1). Catalysed by ribonucleoside-diphosphate reductase subunit M1: PF3D7_1437200; ribonucleoside-diphosphate reductase subunit M2: PF3D7_1015800, PF3D7_1405600.
4) dGDP <=> dGTP. ATP + dGDP <=> ADP + dGTP (R01857, EC 2.7.4.6). Catalysed by nucleoside-diphosphate kinase: PF3D7_0605600, PF3D7_1366500.
5) New starting compound: CDP <=> dCDP. dCDP + Thioredoxin disulfide + H2O <=> Thioredoxin + CDP (R02024, EC 1.17.4.1). Catalysed by ribonucleoside-diphosphate reductase subunit M1: PF3D7_1437200; ribonucleoside-diphosphate reductase subunit M2: PF3D7_1015800, PF3D7_1405600.
6) dCDP <=> dCTP. ATP + dCDP <=> ADP + dCTP (R02326, EC 2.7.4.6). Catalysed by nucleoside-diphosphate kinase: PF3D7_0605600, PF3D7_1366500.
7) New starting compound: UDP <=> dUDP. dUDP + Thioredoxin disulfide + H2O <=> Thioredoxin + UDP (R02018, EC 1.17.4.1). Catalysed by ribonucleoside-diphosphate reductase subunit M1: PF3D7_1437200; ribonucleoside-diphosphate reductase subunit M2: PF3D7_1015800, PF3D7_1405600.
8) dUDP <=> dUTP. ATP + dUDP <=> ADP + dUTP (R02331, EC 2.7.4.6). Catalysed by nucleoside-diphosphate kinase: PF3D7_0605600, PF3D7_1366500.

Reaction sequence 5
1) Oxaloacetate + Acetyl-CoA <=> Citrate. Citrate + CoA <=> Acetyl-CoA + H2O + Oxaloacetate (R00351, EC 2.3.3.1). Catalysed by citrate synthase: PF3D7_1022500.
2) Citrate <=> Isocitrate. Citrate <=> cis-Aconitate + H2O (R01325, EC 4.2.1.3). Catalysed by aconitate hydratase: PF3D7_1342100. Then: Isocitrate <=> cis-Aconitate + H2O (R01900, EC 4.2.1.3). Catalysed by aconitate hydratase: PF3D7_1342100. Alternatively: Citrate <=> Isocitrate (R01324, EC 4.2.1.3). Catalysed by aconitate hydratase: PF3D7_1342100.
3) Isocitrate <=> 2-Oxoglutarate. Isocitrate + NADP+ <=> Oxalosuccinate + NADPH + H+ (R01899, EC 1.1.1.42). Catalysed by isocitrate dehydrogenase: PF3D7_1345700. Then: Oxalosuccinate <=> 2-Oxoglutarate + CO2 (R00268, EC 1.1.1.42). Catalysed by isocitrate dehydrogenase: PF3D7_1345700. Alternatively: Isocitrate + NADP+ <=> 2-Oxoglutarate + CO2 + NADPH + H+ (R00267, EC 1.1.1.42). Catalysed by isocitrate dehydrogenase: PF3D7_1345700.

Reaction sequence 6
1) UDP <=> dUDP. Reaction R02018 (PF3D7_1437200, PF3D7_1015800, PF3D7_1405600), as in step 7 of reaction sequence 4.
2) dUDP <=> dUTP. Reaction R02331 (PF3D7_0605600, PF3D7_1366500), as in step 8 of reaction sequence 4.
3) dUTP <=> dUMP. dUTP + H2O <=> dUMP + Diphosphate (R02100, EC 3.6.1.23). Catalysed by dUTP diphosphatase: PF3D7_1127100.
4) dUMP <=> dTMP. dUMP + 5,10-Methylenetetrahydrofolate <=> Dihydrofolate + dTMP (R02101, EC 2.1.1.45). Catalysed by dihydrofolate reductase / thymidylate synthase: PF3D7_0417200.
5) dTMP <=> dTDP. ATP + dTMP <=> ADP + dTDP (R02094, EC 2.7.4.9). Catalysed by dTMP kinase: PF3D7_1251300.
6) dTDP <=> dTTP. ATP + dTDP <=> ADP + dTTP (R02093, EC 2.7.4.6). Catalysed by nucleoside-diphosphate kinase: PF3D7_0605600, PF3D7_1366500.

Reaction sequence 7
1) IMP <=> Xanthosine 5'-phosphate. IMP + NAD+ + H2O <=> Xanthosine 5'-phosphate + NADH + H+ (R01130, EC 1.1.1.205). Catalysed by IMP dehydrogenase: PF3D7_0920800.
2) Xanthosine 5'-phosphate <=> GMP. ATP + Xanthosine 5'-phosphate + Ammonia <=> AMP + Diphosphate + GMP (R01230, EC 6.3.5.2). Catalysed by GMP synthase (glutamine-hydrolysing): PF3D7_1012600. Alternatively: ATP + Xanthosine 5'-phosphate + L-Glutamine + H2O <=> AMP + Diphosphate + GMP + L-Glutamate (R01231, EC 6.3.5.2). Catalysed by GMP synthase (glutamine-hydrolysing): PF3D7_1012600.
3) GMP <=> GDP. ATP + GMP <=> ADP + GDP (R00332, EC 2.7.4.8). Catalysed by guanylate kinase: PF3D7_0928900.
4) GDP <=> GTP. ATP + GDP <=> ADP + GTP (R00330, EC 2.7.4.6). Catalysed by nucleoside-diphosphate kinase: PF3D7_0605600, PF3D7_1366500.

Reaction sequence 8
1) UMP <=> UDP. ATP + UMP <=> ADP + UDP (R00158, EC 2.7.4.14). Catalysed by UMP-CMP kinase: PF3D7_0111500.
2) UDP <=> UTP. ATP + UDP <=> ADP + UTP (R00156, EC 2.7.4.6). Catalysed by nucleoside-diphosphate kinase: PF3D7_0605600, PF3D7_1366500.
3) UTP <=> CTP. ATP + UTP + Ammonia <=> ADP + Orthophosphate + CTP (R00571, EC 6.3.4.2). Catalysed by CTP synthase: PF3D7_1410200. Alternatively: ATP + UTP + L-Glutamine + H2O <=> ADP + Orthophosphate + CTP + L-Glutamate (R00573, EC 6.3.4.2). Catalysed by CTP synthase: PF3D7_1410200.
4) CTP <=> CDP. ATP + CDP <=> ADP + CTP (R00570, EC 2.7.4.6). Catalysed by nucleoside-diphosphate kinase: PF3D7_0605600, PF3D7_1366500.

Reaction sequence 9
1) beta-D-Glucose 6-phosphate <=> D-Glucono-1,5-lactone 6-phosphate. beta-D-Glucose 6-phosphate + NADP+ <=> D-Glucono-1,5-lactone 6-phosphate + NADPH + H+ (R02736, EC 1.1.1.363, 1.1.1.49). Catalysed by glucose-6-phosphate 1-dehydrogenase: PF3D7_1453800. Alternatively: beta-D-Glucose 6-phosphate + NAD+ <=> D-Glucono-1,5-lactone 6-phosphate + NADH + H+ (R10907, EC 1.1.1.363). Catalysed by glucose-6-phosphate 1-dehydrogenase: PF3D7_1453800.
2) D-Glucono-1,5-lactone 6-phosphate <=> 6-Phospho-D-gluconate. D-Glucono-1,5-lactone 6-phosphate + H2O <=> 6-Phospho-D-gluconate (R02035, EC 3.1.1.31). Catalysed by 6-phosphogluconolactonase: PF3D7_1453800.
3) 6-Phospho-D-gluconate <=> D-Ribulose 5-phosphate. 6-Phospho-D-gluconate + NADP+ <=> D-Ribulose 5-phosphate + CO2 + NADPH + H+ (R01528, EC 1.1.1.44). Catalysed by 6-phosphogluconate dehydrogenase: PF3D7_1454700. Alternatively: 6-Phospho-D-gluconate + NAD+ <=> D-Ribulose 5-phosphate + CO2 + NADH + H+ (R10221, EC 1.1.1.343). Catalysed by 6-phosphogluconate dehydrogenase: PF3D7_1454700.

Reaction sequence 10
1) IMP <=> N6-(1,2-Dicarboxyethyl)-AMP. GTP + IMP + L-Aspartate <=> GDP + Orthophosphate + N6-(1,2-Dicarboxyethyl)-AMP (R01135, EC 6.3.4.4). Catalysed by adenylosuccinate synthase: PF3D7_1354500.
2) N6-(1,2-Dicarboxyethyl)-AMP <=> AMP. N6-(1,2-Dicarboxyethyl)-AMP <=> Fumarate + AMP (R01083, EC 4.3.2.2). Catalysed by adenylosuccinate lyase: PF3D7_0206700.
3) AMP <=> ADP. ATP + AMP <=> 2 ADP (R00127, EC 2.7.4.3). Catalysed by adenylate kinase: PF3D7_0415600, PF3D7_0816900, PF3D7_1008900; adenylate kinase: PF3D7_0110900.
4) ADP <=> ATP. ATP + NDP <=> ADP + Nucleoside triphosphate (R00331, EC 2.7.4.6). Catalysed by nucleoside-diphosphate kinase: PF3D7_0605600, PF3D7_1366500.

Reaction sequence 11 (genes listed for only part of it)
1) Acetyl-CoA <=> Malonyl-CoA. ATP + Acetyl-CoA + HCO3- <=> ADP + Orthophosphate + Malonyl-CoA (R00742, EC 6.4.1.2). Catalysed by acetyl-CoA carboxylase / biotin carboxylase 1: PF3D7_1469600.
2) Malonyl-CoA <=> Malonyl-[acyl-carrier protein]. Malonyl-CoA + Acyl-carrier protein <=> CoA + Malonyl-[acyl-carrier protein] (R01626, EC 2.3.1.39). Catalysed by [acyl-carrier-protein] S-malonyltransferase: PF3D7_1312000.
3) From the substrate of step 1: Acetyl-CoA <=> Acetyl-[acyl-carrier protein]. Reaction R01624. No gene is listed for this step.
4) Acetyl-[acyl-carrier protein] + Malonyl-[acyl-carrier protein] <=> Acetoacetyl-[acp]. Reaction R04355 (PF3D7_0626300), as in step 1 of reaction sequence 1.
Alternative to steps 3-4: Acetyl-CoA + Malonyl-[acyl-carrier protein] <=> Acetoacetyl-[acp]. Acetyl-CoA + Malonyl-[acyl-carrier protein] <=> Acetoacetyl-[acp] + CoA + CO2 (R10707, EC 2.3.1.180). Catalysed by 3-oxoacyl-[acyl-carrier-protein] synthase III: PF3D7_0211400.

Reaction sequence 12
1) alpha-D-Glucose <=> alpha-D-Glucose 6-phosphate. Reaction R01786 (PF3D7_0624000), as in step 1 of reaction sequence 3.
2) alpha-D-Glucose 6-phosphate <=> D-Glucose 1-phosphate. D-Glucose 1-phosphate <=> alpha-D-Glucose 6-phosphate (R00959, EC 5.4.2.2). Catalysed by phosphoglucomutase: PF3D7_1012500.
3) D-Glucose 1-phosphate <=> UDP-glucose. UTP + D-Glucose 1-phosphate <=> Diphosphate + UDP-glucose (R00289, EC 2.7.7.64). Catalysed by UDP-sugar pyrophosphorylase: PF3D7_0517500.

Reaction sequence 13
1) Ethanolamine <=> Ethanolamine phosphate. ATP + Ethanolamine <=> ADP + Ethanolamine phosphate (R01468, EC 2.7.1.82). Catalysed by ethanolamine kinase: PF3D7_1124600.
2) Ethanolamine phosphate <=> CDP-ethanolamine. CTP + Ethanolamine phosphate <=> Diphosphate + CDP-ethanolamine (R02038, EC 2.7.7.14). Catalysed by ethanolamine-phosphate cytidylyltransferase: PF3D7_1347700.
3) CDP-ethanolamine <=> Phosphatidylethanolamine. CDP-ethanolamine + 1,2-Diacyl-sn-glycerol <=> CMP + Phosphatidylethanolamine (R02057, EC 2.7.8.1). Catalysed by ethanolaminephosphotransferase: PF3D7_0628300.1.

Reaction sequence 14
1) D-Mannose <=> D-Mannose 6-phosphate. ATP + D-Mannose <=> ADP + D-Mannose 6-phosphate (R01326, EC 2.7.1.1). Catalysed by hexokinase: PF3D7_0624000.
2) D-Mannose 6-phosphate <=> D-Mannose 1-phosphate (R01818, EC 5.4.2.8). Catalysed by phosphomannomutase: PF3D7_1017400.
3) D-Mannose 1-phosphate <=> GDP-mannose. GTP + D-Mannose 1-phosphate <=> Diphosphate + GDP-mannose (R00885, EC 2.7.7.13). Catalysed by mannose-1-phosphate guanylyltransferase: PF3D7_1420900.

Reaction sequence 15
1) GDP-mannose <=> GDP-4-dehydro-6-deoxy-D-mannose. GDP-mannose <=> GDP-4-dehydro-6-deoxy-D-mannose + H2O (R00888, EC 4.2.1.47). Catalysed by GDPmannose 4,6-dehydratase: PF3D7_0813800.
2) GDP-4-dehydro-6-deoxy-D-mannose <=> GDP-L-fucose. GDP-L-fucose + NADP+ <=> GDP-4-dehydro-6-deoxy-D-mannose + NADPH + H+ (R05692, EC 1.1.1.271). Catalysed by GDP-L-fucose synthase: PF3D7_1014000.

Reaction sequence 16
1) Acetyl-CoA + Oxaloacetate <=> Citrate. Reaction R00351 (PF3D7_1022500), as in step 1 of reaction sequence 5.
2) Citrate <=> Isocitrate. Reaction R01325 (PF3D7_1342100), as in step 2 of reaction sequence 5. Then: Reaction R01900 (PF3D7_1342100), as in step 2 of reaction sequence 5. Alternatively: Reaction R01324 (PF3D7_1342100), as in step 2 of reaction sequence 5.
3) Isocitrate <=> 2-Oxoglutarate. Reaction R01899 (PF3D7_1345700), as in step 3 of reaction sequence 5. Then: Reaction R00268 (PF3D7_1345700), as in step 3 of reaction sequence 5. Alternatively: Reaction R00267 (PF3D7_1345700), as in step 3 of reaction sequence 5.
4) 2-Oxoglutarate + Enzyme N6-(lipoyl)lysine => [Dihydrolipoyllysine-residue succinyltransferase] S-succinyldihydrolipoyllysine. 2-Oxoglutarate + Thiamin diphosphate <=> 3-Carboxy-1-hydroxypropyl-ThPP + CO2 (R00621, EC 1.2.4.2). Catalysed by 2-oxoglutarate dehydrogenase E1 component: PF3D7_0820700. Then: 3-Carboxy-1-hydroxypropyl-ThPP + Enzyme N6-(lipoyl)lysine <=> [Dihydrolipoyllysine-residue succinyltransferase] S-succinyldihydrolipoyllysine + Thiamin diphosphate (R03316, EC 1.2.4.2). Catalysed by 2-oxoglutarate dehydrogenase E1 component: PF3D7_0820700. Alternatively: 2-Oxoglutarate + Enzyme N6-(lipoyl)lysine <=> [Dihydrolipoyllysine-residue succinyltransferase] S-succinyldihydrolipoyllysine + CO2 (R01700, EC 1.2.4.2). Catalysed by 2-oxoglutarate dehydrogenase E1 component: PF3D7_0820700.
5) [Dihydrolipoyllysine-residue succinyltransferase] S-succinyldihydrolipoyllysine => Succinyl-CoA + Enzyme N6-(dihydrolipoyl)lysine. Succinyl-CoA + Enzyme N6-(dihydrolipoyl)lysine <=> CoA + [Dihydrolipoyllysine-residue succinyltransferase] S-succinyldihydrolipoyllysine (R02570, EC 2.3.1.61). Catalysed by 2-oxoglutarate dehydrogenase E2 component (dihydrolipoamide succinyltransferase): PF3D7_1320800.
6) Enzyme N6-(dihydrolipoyl)lysine <=> Enzyme N6-(lipoyl)lysine. Enzyme N6-(dihydrolipoyl)lysine + NAD+ <=> Enzyme N6-(lipoyl)lysine + NADH + H+ (R07618, EC 1.8.1.4). Catalysed by dihydrolipoyl dehydrogenase: PF3D7_0815900, PF3D7_1232200.
7) Succinyl-CoA <=> Succinate. GTP + Succinate + CoA <=> GDP + Orthophosphate + Succinyl-CoA (R00432, EC 6.2.1.4). Catalysed by succinyl-CoA synthetase alpha subunit: PF3D7_1108500; succinyl-CoA synthetase beta subunit: PF3D7_1431600. Alternatively: ITP + Succinate + CoA <=> IDP + Orthophosphate + Succinyl-CoA (R00727, EC 6.2.1.4). Catalysed by succinyl-CoA synthetase alpha subunit: PF3D7_1108500; succinyl-CoA synthetase beta subunit: PF3D7_1431600.
8) Succinate <=> Fumarate. Quinone + Succinate <=> Hydroquinone + Fumarate (R02164, EC 1.3.5.1). Catalysed by succinate dehydrogenase (ubiquinone) flavoprotein subunit: PF3D7_1034400; succinate dehydrogenase (ubiquinone) iron-sulfur subunit: PF3D7_1212800.
9) Fumarate <=> (S)-Malate. (S)-Malate <=> Fumarate + H2O (R01082, EC 4.2.1.2). Catalysed by fumarate hydratase, class I: PF3D7_0927300.
10) (S)-Malate <=> Oxaloacetate. (S)-Malate + Quinone <=> Oxaloacetate + Hydroquinone (R00361, EC 1.1.5.4). Catalysed by malate dehydrogenase (quinone): PF3D7_0616800.

Reaction sequence 17 (genes listed for only part of it)
1) beta-D-Glucose 6-phosphate <=> D-Glucono-1,5-lactone 6-phosphate. Reaction R02736 (PF3D7_1453800), as in step 1 of reaction sequence 9. Alternatively: Reaction R10907 (PF3D7_1453800), as in step 1 of reaction sequence 9.
2) D-Glucono-1,5-lactone 6-phosphate <=> 6-Phospho-D-gluconate. Reaction R02035 (PF3D7_1453800), as in step 2 of reaction sequence 9.
3) 6-Phospho-D-gluconate <=> D-Ribulose 5-phosphate. Reaction R01528 (PF3D7_1454700), as in step 3 of reaction sequence 9. Alternatively: Reaction R10221 (PF3D7_1454700), as in step 3 of reaction sequence 9.
4) D-Ribulose 5-phosphate <=> D-Xylulose 5-phosphate (R01529, EC 5.1.3.1). Catalysed by ribulose-phosphate 3-epimerase: PF3D7_1219900.
5) From the product of step 3: D-Ribulose 5-phosphate <=> D-Ribose 5-phosphate. D-Ribose 5-phosphate <=> D-Ribulose 5-phosphate (R01056, EC 5.3.1.6). Catalysed by ribose 5-phosphate isomerase A: PF3D7_0514600.
6) D-Ribose 5-phosphate + D-Xylulose 5-phosphate <=> Sedoheptulose 7-phosphate + D-Glyceraldehyde 3-phosphate. Sedoheptulose 7-phosphate + D-Glyceraldehyde 3-phosphate <=> D-Ribose 5-phosphate + D-Xylulose 5-phosphate (R01641, EC 2.2.1.1). Catalysed by transketolase: PF3D7_0610800.
7) Sedoheptulose 7-phosphate + D-Glyceraldehyde 3-phosphate <=> D-Erythrose 4-phosphate + D-Fructose 6-phosphate. Reaction R08575. No gene is listed for this step.
8) D-Erythrose 4-phosphate + D-Xylulose 5-phosphate <=> D-Fructose 6-phosphate + D-Glyceraldehyde 3-phosphate. D-Fructose 6-phosphate + D-Glyceraldehyde 3-phosphate <=> D-Erythrose 4-phosphate + D-Xylulose 5-phosphate (R01067, EC 2.2.1.1). Catalysed by transketolase: PF3D7_0610800.
9) D-Fructose 6-phosphate <=> alpha-D-Glucose 6-phosphate. Reaction R13199 (PF3D7_1436000), as in step 2 of reaction sequence 3.
10) alpha-D-Glucose 6-phosphate <=> beta-D-Glucose 6-phosphate (R02739, EC 5.3.1.9). Catalysed by glucose-6-phosphate isomerase: PF3D7_1436000.

Reaction sequence 18 (genes listed for only part of it)
1) Malonyl-[acyl-carrier protein] <=> Malonyl-[acp] methyl ester. Reaction R09543. No gene is listed for this step.
2) Malonyl-[acp] methyl ester <=> 3-Ketoglutaryl-[acp] methyl ester. Malonyl-[acp] methyl ester + Malonyl-[acyl-carrier protein] <=> 3-Ketoglutaryl-[acp] methyl ester + CO2 + Acyl-carrier protein (R10115, EC 2.3.1.179). Catalysed by 3-oxoacyl-[acyl-carrier-protein] synthase II: PF3D7_0626300.
3) 3-Ketoglutaryl-[acp] methyl ester <=> 3-Hydroxyglutaryl-[acp] methyl ester. 3-Ketoglutaryl-[acp] methyl ester + NADPH + H+ <=> 3-Hydroxyglutaryl-[acp] methyl ester + NADP+ (R10116, EC 1.1.1.100). Catalysed by 3-oxoacyl-[acyl-carrier protein] reductase: PF3D7_0922900.
4) 3-Hydroxyglutaryl-[acp] methyl ester <=> Enoylglutaryl-[acp] methyl ester. 3-Hydroxyglutaryl-[acp] methyl ester <=> Enoylglutaryl-[acp] methyl ester + H2O (R10117, EC 4.2.1.59). Catalysed by 3-hydroxyacyl-[acyl-carrier-protein] dehydratase: PF3D7_1323000.
5) Enoylglutaryl-[acp] methyl ester <=> Glutaryl-[acp] methyl ester. Enoylglutaryl-[acp] methyl ester + NADPH + H+ <=> Glutaryl-[acp] methyl ester + NADP+ (R10118, EC 1.3.1.10). Catalysed by enoyl-[acyl-carrier protein] reductase I: PF3D7_0615100.
6) Glutaryl-[acp] methyl ester <=> 3-Ketopimeloyl-[acp] methyl ester. Glutaryl-[acp] methyl ester + Malonyl-[acyl-carrier protein] <=> 3-Ketopimeloyl-[acp] methyl ester + CO2 + Acyl-carrier protein (R10119, EC 2.3.1.179). Catalysed by 3-oxoacyl-[acyl-carrier-protein] synthase II: PF3D7_0626300.
7) 3-Ketopimeloyl-[acp] methyl ester <=> 3-Hydroxypimeloyl-[acp] methyl ester. 3-Ketopimeloyl-[acp] methyl ester + NADPH + H+ <=> 3-Hydroxypimeloyl-[acp] methyl ester + NADP+ (R10120, EC 1.1.1.100). Catalysed by 3-oxoacyl-[acyl-carrier protein] reductase: PF3D7_0922900.
8) 3-Hydroxypimeloyl-[acp] methyl ester <=> Enoylpimeloyl-[acp] methyl ester. 3-Hydroxypimeloyl-[acp] methyl ester <=> Enoylpimeloyl-[acp] methyl ester + H2O (R10121, EC 4.2.1.59). Catalysed by 3-hydroxyacyl-[acyl-carrier-protein] dehydratase: PF3D7_1323000.
9) Enoylpimeloyl-[acp] methyl ester <=> Pimeloyl-[acyl-carrier protein] methyl ester. Enoylpimeloyl-[acp] methyl ester + NADPH + H+ <=> Pimeloyl-[acyl-carrier protein] methyl ester + NADP+ (R10122, EC 1.3.1.10). Catalysed by enoyl-[acyl-carrier protein] reductase I: PF3D7_0615100.
10) Pimeloyl-[acyl-carrier protein] methyl ester <=> Pimeloyl-[acyl-carrier protein]. Reaction R09725. No gene is listed for this step.

Reaction sequence 19 (genes listed for only part of it)
1) D-Glyceraldehyde 3-phosphate + Pyruvate <=> 1-Deoxy-D-xylulose 5-phosphate. Pyruvate + D-Glyceraldehyde 3-phosphate <=> 1-Deoxy-D-xylulose 5-phosphate + CO2 (R05636, EC 2.2.1.7). Catalysed by 1-deoxy-D-xylulose-5-phosphate synthase: PF3D7_1337200.
2) 1-Deoxy-D-xylulose 5-phosphate <=> 2-C-Methyl-D-erythritol 4-phosphate. 2-C-Methyl-D-erythritol 4-phosphate + NADP+ <=> 1-Deoxy-D-xylulose 5-phosphate + NADPH + H+ (R05688, EC 1.1.1.267). Catalysed by 1-deoxy-D-xylulose-5-phosphate reductoisomerase: PF3D7_1467300.
3) 2-C-Methyl-D-erythritol 4-phosphate <=> 4-(Cytidine 5'-diphospho)-2-C-methyl-D-erythritol. Reaction R05633. No gene is listed for this step.
4) 4-(Cytidine 5'-diphospho)-2-C-methyl-D-erythritol <=> 2-Phospho-4-(cytidine 5'-diphospho)-2-C-methyl-D-erythritol. 4-(Cytidine 5'-diphospho)-2-C-methyl-D-erythritol + ATP <=> 2-Phospho-4-(cytidine 5'-diphospho)-2-C-methyl-D-erythritol + ADP (R05634, EC 2.7.1.148). Catalysed by 4-diphosphocytidyl-2-C-methyl-D-erythritol kinase: PF3D7_0503100.
5) 2-Phospho-4-(cytidine 5'-diphospho)-2-C-methyl-D-erythritol <=> 2-C-Methyl-D-erythritol 2,4-cyclodiphosphate. 2-Phospho-4-(cytidine 5'-diphospho)-2-C-methyl-D-erythritol <=> 2-C-Methyl-D-erythritol 2,4-cyclodiphosphate + CMP (R05637, EC 4.6.1.12). Catalysed by 2-C-methyl-D-erythritol 2,4-cyclodiphosphate synthase: PF3D7_0209300.

The pathway described above: Metabolic pathways - Plasmodium falciparum 3D7
KEGG pathway pfa01100
Class: Pathway map
